Cardiolipin Biosynthesis CL(i-13:0/i-14:0/i-19:0/i-22:0) (SMP0057789, PW058714)

Organism: Homo sapiens
Category: Disease

Reactions and transport:
1. NADH + Dihydroxyacetone phosphate + Hydrogen Ion => NAD + Glycerol 3-phosphate; enzyme: Glycerol-3-phosphate dehydrogenase [NAD(+)], cytoplasmic (GPD1)
2. Isotridecanoyl-CoA + Glycerol 3-phosphate => Coenzyme A + LPA(i-13:0/0:0); enzyme: Glycerol-3-phosphate acyltransferase 1, mitochondrial (GPAM)
3. LPA(i-13:0/0:0) + Isotetradecanoyl-CoA => Coenzyme A + PA(i-13:0/i-14:0); enzyme: 1-acyl-sn-glycerol-3-phosphate acyltransferase epsilon (AGPAT5)
4. Cytidine triphosphate + PA(i-13:0/i-14:0) => CDP-DG(i-13:0/i-14:0) + Pyrophosphate; enzyme: Phosphatidate cytidylyltransferase 2 (CDS2); EC 2.7.7.41
5. CDP-DG(i-13:0/i-14:0) + Glycerol 3-phosphate => Cytidine monophosphate + PGP(i-13:0/i-14:0); enzyme: CDP-diacylglycerol--glycerol-3-phosphate 3-phosphatidyltransferase, mitochondrial (PGS1); EC 2.7.8.5
6. Water + PGP(i-13:0/i-14:0) => Phosphate + PG(i-13:0/i-14:0); enzyme: Phosphatidylglycerophosphatase and protein-tyrosine phosphatase 1 (PTPMT1)
7. CDP-DG(i-19:0/i-22:0) + PG(i-13:0/i-14:0) => Cytidine monophosphate + CL(i-13:0/i-14:0/i-19:0/i-22:0); enzyme: Cardiolipin synthase (CRLS1)

Linked pathways:
Glycolysis via Dihydroxyacetone phosphate

Proteins:
Phosphatidate cytidylyltransferase 2 (CDS2, O95674); Cardiolipin synthase (CRLS1, Q9UJA2); CDP-diacylglycerol--glycerol-3-phosphate 3-phosphatidyltransferase, mitochondrial (PGS1, Q32NB8); Glycerol-3-phosphate acyltransferase 1, mitochondrial (GPAM, Q9HCL2); Glycerol-3-phosphate dehydrogenase [NAD(+)], cytoplasmic (GPD1, P21695); Phosphatidylglycerophosphatase and protein-tyrosine phosphatase 1 (PTPMT1, Q8WUK0); 1-acyl-sn-glycerol-3-phosphate acyltransferase epsilon (AGPAT5, Q9NUQ2)

Metabolites:
CDP-DG(i-13:0/i-14:0); CDP-DG(i-19:0/i-22:0); CL(i-13:0/i-14:0/i-19:0/i-22:0); Coenzyme A; Cytidine monophosphate; Cytidine triphosphate; Dihydroxyacetone phosphate; Glycerol 3-phosphate; Hydrogen Ion; Isotetradecanoyl-CoA; Isotridecanoyl-CoA; LPA(i-13:0/0:0); NAD; NADH; PA(i-13:0/i-14:0); PG(i-13:0/i-14:0); PGP(i-13:0/i-14:0); Phosphate; Pyrophosphate; Water

Summary:
Cardiolipin (CL) is an important component of the inner mitochondrial membrane where it constitutes about 20% of the total lipid composition. It is essential for the optimal function of numerous enzymes that are involved in mitochondrial energy metabolism. (Wikipedia) Cardiolipin biosynthesis occurs mainly in the mitochondria, but there also exists an alternative synthesis route for CDP-diacylglycerol that takes place in the endoplasmic reticulum. This second route may supplement this pathway. All membrane-localized enzymes are coloured dark green in the image. First, dihydroxyacetone phosphate (or glycerone phosphate) from glycolysis is used by the cytosolic enzyme glycerol-3-phosphate dehydrogenase [NAD(+)] to synthesize sn-glycerol 3-phosphate. Second, the mitochondrial outer membrane enzyme glycerol-3-phosphate acyltransferase esterifies an acyl-group to the sn-1 position of sn-glycerol 3-phosphate to form 1-acyl-sn-glycerol 3-phosphate (lysophosphatidic acid or LPA). Third, the enzyme 1-acyl-sn-glycerol-3-phosphate acyltransferase converts LPA into phosphatidic acid (PA or 1,2-diacyl-sn-glycerol 3-phosphate) by esterifying an acyl-group to the sn-2 position of the glycerol backbone. PA is then transferred to the inner mitochondrial membrane to continue cardiolipin synthesis. Fourth, magnesium-dependent phosphatidate cytidylyltransferase catalyzes the conversion of PA into CDP-diacylglycerol. Fifth, CDP-diacylglycerol--glycerol-3-phosphate 3-phosphatidyltransferase synthesizes phosphatidylglycerophosphate (PGP). Sixth, phosphatidylglycerophosphatase and protein-tyrosine phosphatase dephosphorylates PGP to form phosphatidylglycerol (PG). Last, cardiolipin synthase catalyzes the synthesis of cardiolipin by transferring a phosphatidyl group from a second CDP-diacylglycerol to PG. It requires a divalent metal cation cofactor. Newly synthesized cardiolipins undergo remodeling, a process carried out by the enzyme tafazzin. A mutated tafazzin gene disrupts this post-synthetic remodeling and causes Barth syndrome (BTHS), an X-linked human disease (PMID: 16973164). BTHS patients seem to lack acyl specificity and consequently, many potential cardiolipin species can exist (PMID: 16226238).

References:
PMID 16678169, PMID 21173190, PMID 22409430, PMID 18238778, PMID 16460752, PMID 24549054, PMID 7772607, PMID 14702039, PMID 17974005